102618.7 (emmamglass/Bacterial_Pathogens_GENRE_Database): Folate biosynthesis
Organism: Helicobacter pylori NCTC 11637 = CCUG 17874 = ATCC 43504 = JCM 12093
19 reactions and 15 genes.
The model file names no subsystems; reactions are grouped by the subsystem or pathway that their identifiers have in BiGG, VMH, KEGG or MetaCyc, so a group may be only a fragment of its pathway.
Gene identifiers with a prefix, such as hpg:HPG27_272, appear to be sequence matches in KEGG and can belong to other species.

- L-Glutamine + Chorismate ⇌ ADC + L-Glutamate in the cytosol. Aminodeoxychorismate Synthase (EC 2.6.1.85), encoded by hpg:HPG27_272.
- ATP + L-Glutamate + Tetrahydrofolate ⇌ THF-L-glutamate + ADP + Phosphate + H+ in the cytosol. Folylpolyglutamate synthase (EC 6.3.2.17), encoded by hpn:HPIN_08215.
- ATP + L-Glutamate ⇌ ADP + Phosphate + THF-L-glutamate in the cytosol. Tetrahydrofolyl-[Glu](n):L-glutamate gamma-ligase (ADP-forming) (EC 6.3.2.17), encoded by hpn:HPIN_08215.
- ATP + L-Glutamate + Dihydropteroate → Dihydrofolate + ADP + Phosphate + H+ in the cytosol. 7,8-dihydrofolate synthetase (EC 6.3.2.12, 6.3.2.17), encoded by hpn:HPIN_08215.
- ADC → ABEE + Pyruvate + H+ in the cytosol. Aminodeoxychorismate Lyase (EC 4.1.3.38), encoded by hpg:HPG27_272.
- ABEE + 2-Amino-4-hydroxy-6-hydroxymethyl-7-8-dihydropteridinediphosphate → Dihydropteroate + PPi in the cytosol. (2-amino-4-hydroxy-7,8-dihydropteridin-6-yl)methyl-diphosphate:4-aminobenzoate 2-amino-4-hydroxydihydropteridine-6-methenyltransferase (EC 2.5.1.15), encoded by heb:U063_0115.
- ABEE + 6-hydroxymethyl dihydropterin ⇌ H2O + Dihydropteroate in the cytosol. 2-Amino-4-hydroxy-6-hydroxymethyl-7,8-dihydropteridine:4- (EC 2.5.1.15), encoded by heb:U063_0115.
- H2O + GTP → Formamidopyrimidine nucleoside triphosphate + H+ in the cytosol. Gtp 8,9-Hydrolase (EC 3.5.4.16), encoded by hpyi:K750_06595 or wsu:WS2117 or hpp:HPP12_0925.
- H2O + Formamidopyrimidine nucleoside triphosphate ⇌ Formate + 2,5-Diaminopyrimidine nucleoside triphosphate + H+ in the cytosol. Formamidopyrimidine Nucleoside Triphosphate Amidohydrolase (EC 3.5.4.16), encoded by hpyi:K750_06595 or wsu:WS2117 or hpp:HPP12_0925.
- 2,5-Diaminopyrimidine nucleoside triphosphate ⇌ 2,5-Diamino-6-(5'-triphosphoryl-3',4'-trihydroxy-2'-oxopentyl)- amino-4-oxopyrimidine in the cytosol. 2,5-Diaminopyrimidine Nucleoside Triphosphate Mutase (EC 3.5.4.16), encoded by hpyi:K750_06595 or wsu:WS2117 or hpp:HPP12_0925.
- 2,5-Diamino-6-(5'-triphosphoryl-3',4'-trihydroxy-2'-oxopentyl)- amino-4-oxopyrimidine → H2O + 7,8-Dihydroneopterin 3'-triphosphate in the cytosol. 2-Amino-4-Hydroxy-6-(Erythro-1,2,3-Trihydroxypropyl) Dihydropteridine Triphosphate Hydrolase (EC 3.5.4.16), encoded by hpyi:K750_06595 or wsu:WS2117 or hpp:HPP12_0925.
- 7,8-Dihydroneopterin 3'-triphosphate ⇌ Triphosphate + 6-Pyruvoyltetrahydropterin in the cytosol. 2-Amino-4-Hydroxy-6-(Erythro-1,2,3-Trihydroxypropyl) Dihydropteridine Triphosphate Lyase (EC 4.2.3.12), encoded by hpye:HPOKI154_00385 or hpy:HP0933.
- H2O + 7,8-Dihydroneopterin 3'-triphosphate ⇌ 2-amino-4-oxo-3,4,5,6,7,8-hexahydropteridine-6-carboxylate + Acetaldehyde + H+ + Triphosphate in the cytosol. 7,8-Dihydroneopterin 3'-Triphosphate Acetaldehyde-Lyase (6-Carboxy-5,6,7,8-Tetrahydropterin And Triphosphate-Forming) (EC 4.1.2.50), encoded by hpye:HPOKI154_00385 or hpy:HP0933.
- H2O + 7,8-Dihydroneopterin 3'-triphosphate → Dihydroneopterin phosphate + PPi + H+ in the cytosol. Dihydroneopterin triphosphate pyrophosphatase (EC 3.6.1.-, 3.6.1.67), encoded by rev:HUE57_15185.
- 2 NADP + Base Q ⇌ 7-Cyano-7-deazaguanine + 2 NADPH + 3 H+ in the cytosol. 7-Aminomethyl-7-Carbaguanine:Nadp+ Oxidoreductase (EC 1.7.1.13), encoded by heb:U063_0100.
- Dihydroneopterin ⇌ Glycolaldehyde + 6-hydroxymethyl dihydropterin in the cytosol. Dihydroneopterin Aldolase (EC 4.1.2.25), encoded by hpj:jhp_1403.
- 6-hydroxymethyl dihydropterin + ATP ⇌ 2-Amino-4-hydroxy-6-hydroxymethyl-7-8-dihydropteridinediphosphate + AMP + 2 H+ in the cytosol. 2-amino-4-hydroxy-6-hydroxymethyldihydropteridine diphosphokinase (EC 2.7.6.3), encoded by hpp:HPP12_0408.
- H2O + GTP → 8-amino-2,12,12-trihydroxy-4,4a,5a,6,9,10,11,11a,12,12a-decahydro-[1,3,2]dioxaphosphinino[4',5':5,6]pyrano[3,2-g]pteridine 2-oxide + PPi + H+ in the cytosol. Molybdenum Cofactor Biosynthesis Protein 1 (EC 4.1.99.18), encoded by hcn:HPB14_02825 or msd:MYSTI_03717.
- 2-amino-4-oxo-4,7-dihydro-3H-pyrrolo[2,3-d]pyrimidine-5-carboxylate + ATP + NH3 → H2O + ADP + Phosphate + H+ + 7-Cyano-7-deazaguanine in the cytosol. 7-carboxy-7-carbaguanine:ammonia ligase (ADP-forming) (EC 6.3.4.20), encoded by hpl:HPB8_839.